AGORA2 Lactococcus garvieae UNIUD074: Nucleotide sugar metabolism
Organism: Lactococcus garvieae UNIUD074
5 reactions and 11 genes.
Reactions are grouped by the subsystem they have in other AGORA2 strains.

- CDP-3,6-dideoxy-D-glucose <-> CDP-3,6-dideoxy-D-mannose in the cytoplasm. CDP-3,6-dideoxy-D-glucose 2-epimerase, encoded by WP_019299641.1 or GEQ_RS0108270 or GEQ_RS0108265.
- dTTP + D-Glucose 1-phosphate + H+ -> dTDP-glucose(2-) + Diphosphate in the cytoplasm. Glucose-1-Phosphate Thymidylyltransferase (EC 2.7.7.24), encoded by WP_003133684.1 or GEQ_RS0109835.
- dTDP-glucose(2-) -> dTDP-4-dehydro-6-deoxy-alpha-D-glucose(2-) + H2O in the cytoplasm. DTDPglucose 4, 6-Dehydratase (EC 4.2.1.46), encoded by GEQ_RS0109820 or rfbB [WP_014024152.1].
- ADP + H+ + alpha-D-Ribose 5-phosphate <-> ADPribose + phosphate in the cytoplasm. ADP:D-ribose-5-phosphate adenylyltransferase, encoded by WP_003133708.1 or GEQ_RS0109725.
- ATP + alpha-D-Ribose 5-phosphate <-> ADP + H+ + D-Ribose 1,5-bisphosphate in the cytoplasm. ATP:D-ribose-5-phosphate 1-phosphotransferase, encoded by GEQ_RS0108000 or I6G86_RS04630 [WP_014025253.1].

Genes: WP_019299641.1, GEQ_RS0108270, GEQ_RS0108265, WP_003133684.1, GEQ_RS0109835, WP_003133708.1, GEQ_RS0109725, GEQ_RS0108000, I6G86_RS04630, GEQ_RS0109820, rfbB